BiGGr 562_13557: Membrane Lipid Metabolism
Organism: Escherichia coli (genome 562.13557)
29 reactions and 9 genes.
The model file names no subsystems; reactions are grouped by the subsystem or pathway that their identifiers have in BiGG, VMH, KEGG or MetaCyc, so a group may be only a fragment of its pathway.

reaction | equation | compartment | EC | gene rule | PMID
3-cis-2-trans-enoyl-CoA isomerase | oleoyl-CoA(4-) ⇌ trans-2-octadecenoyl-CoA(4-) | cytosol | 5.3.3.8 | CEFGEMMK_04745 | -
3-hydroxyacyl-CoA dehydratase (3-hydroxyoctadecanoyl-CoA) | (3S)-3-hydroxyoctadecanoyl-CoA(4-) ⇌ H2O + trans-2-octadecenoyl-CoA(4-) | cytosol | 4.2.1.134, 4.2.1.17 | CEFGEMMK_03111 or CEFGEMMK_04745 | -
3-cis-2-trans-enoyl-CoA isomerase | (9Z)-myristoleoyl-CoA(4-) ⇌ trans-tetradec-2-enoyl-CoA(4-) | cytosol | 5.3.3.8 | CEFGEMMK_04745 | -
3-hydroxyacyl-CoA dehydratase (3-hydroxytetradecanoyl-CoA) | (S)-3-hydroxytetradecanoyl-CoA(4-) ⇌ H2O + trans-tetradec-2-enoyl-CoA(4-) | cytosol | 4.2.1.17, 4.2.1.74 | CEFGEMMK_03111 or CEFGEMMK_04745 | -
3-cis-2-trans-enoyl-CoA isomerase | palmitoleoyl-CoA(4-) ⇌ (E)-hexadec-2-enoyl-CoA(4-) | cytosol | 5.3.3.8 | CEFGEMMK_04745 | -
3-hydroxyacyl-CoA dehydratase (3-hydroxyhexadecanoyl-CoA) | (S)-3-hydroxypalmitoyl-CoA(4-) ⇌ H2O + (E)-hexadec-2-enoyl-CoA(4-) | cytosol | 4.2.1.17, 4.2.1.74 | CEFGEMMK_03111 or CEFGEMMK_04745 | -
3-hydroxyacyl-CoA dehydratase (3-hydroxydecanoyl-CoA) | (S)-3-hydroxydecanoyl-CoA(4-) ⇌ trans-dec-2-enoyl-CoA(4-) + H2O | cytosol | 4.2.1.17, 4.2.1.74 | CEFGEMMK_03111 or CEFGEMMK_04745 | -
acetyl-CoA carboxylase | acetyl-CoA(4-) + ATP(4-) + hydrogencarbonate → ADP(3-) + hydron + malonyl-CoA(5-) + phosphate | cytosol | 6.4.1.2 | CEFGEMMK_03087 and CEFGEMMK_04028 and CEFGEMMK_04029 and CEFGEMMK_00182 | -
3-hydroxyacyl-CoA dehydrogenase (3-oxotetradecanoyl-CoA) | 3-oxotetradecanoyl-CoA(4-) + hydron + NADH(2-) ⇌ (S)-3-hydroxytetradecanoyl-CoA(4-) + NAD(1-) | cytosol | 1.1.1.211, 1.1.1.35 | CEFGEMMK_04745 or CEFGEMMK_03111 | -
3-hydroxyacyl-CoA dehydrogenase (3-oxodecanoyl-CoA) | 3-oxodecanoyl-CoA(4-) + hydron + NADH(2-) ⇌ (S)-3-hydroxydecanoyl-CoA(4-) + NAD(1-) | cytosol | 1.1.1.211, 1.1.1.35 | CEFGEMMK_04745 or CEFGEMMK_03111 | -
3-hydroxyacyl-CoA dehydrogenase (3-oxododecanoyl-CoA) | 3-oxolauroyl-CoA(4-) + hydron + NADH(2-) ⇌ (S)-3-hydroxylauroyl-CoA(4-) + NAD(1-) | cytosol | 1.1.1.211, 1.1.1.35 | CEFGEMMK_04745 or CEFGEMMK_03111 | -
3-hydroxyacyl-CoA dehydratase (3-hydroxydodecanoyl-CoA) | (S)-3-hydroxylauroyl-CoA(4-) ⇌ trans-dodec-2-enoyl-CoA(4-) + H2O | cytosol | 4.2.1.17, 4.2.1.74 | CEFGEMMK_03111 or CEFGEMMK_04745 | -
3-hydroxyacyl-CoA dehydrogenase (3-oxohexadecanoyl-CoA) | 3-oxopalmitoyl-CoA(4-) + hydron + NADH(2-) ⇌ (S)-3-hydroxypalmitoyl-CoA(4-) + NAD(1-) | cytosol | 1.1.1.211, 1.1.1.35 | CEFGEMMK_03111 or CEFGEMMK_04745 | -
3-hydroxyacyl-CoA dehydrogenase (acetoacetyl-CoA) | acetoacetyl-CoA(4-) + hydron + NADH(2-) ⇌ (S)-3-hydroxybutanoyl-CoA(4-) + NAD(1-) | cytosol | 1.1.1.35 | CEFGEMMK_04745 or CEFGEMMK_03111 | -
3-hydroxyacyl-CoA dehydratase (3-hydroxybutanoyl-CoA) | (S)-3-hydroxybutanoyl-CoA(4-) ⇌ crotonoyl-CoA(4-) + H2O | cytosol | 4.2.1.150, 4.2.1.17, 4.2.1.55 | CEFGEMMK_03111 or CEFGEMMK_04745 | -
3-hydroxyacyl-CoA dehydrogenase (3-oxohexanoyl-CoA) | 3-oxohexanoyl-CoA(4-) + hydron + NADH(2-) ⇌ (S)-3-hydroxyhexanoyl-CoA(4-) + NAD(1-) | cytosol | 1.1.1.211, 1.1.1.35 | CEFGEMMK_04745 or CEFGEMMK_03111 | -
3-hydroxyacyl-CoA dehydratase (3-hydroxyhexanoyl-CoA) | (S)-3-hydroxyhexanoyl-CoA(4-) ⇌ H2O + trans-hex-2-enoyl-CoA(4-) | cytosol | 4.2.1.17, 4.2.1.74 | CEFGEMMK_03111 or CEFGEMMK_04745 | -
3-hydroxyacyl-CoA dehydrogenase (3-oxooctanoyl-CoA) | 3-oxooctanoyl-CoA(4-) + hydron + NADH(2-) ⇌ (S)-3-hydroxyoctanoyl-CoA(4-) + NAD(1-) | cytosol | 1.1.1.211, 1.1.1.35 | CEFGEMMK_04745 or CEFGEMMK_03111 | -
3-hydroxyacyl-CoA dehydratase (3-hydroxyoctanoyl-CoA) | (S)-3-hydroxyoctanoyl-CoA(4-) ⇌ H2O + trans-oct-2-enoyl-CoA(4-) | cytosol | 4.2.1.17, 4.2.1.74 | CEFGEMMK_03111 or CEFGEMMK_04745 | -
3-hydroxyacyl-CoA dehydrogenase (3-oxooctadecanoyl-CoA), peroxisomal | 3-oxooctadecanoyl-CoA(4-) + hydron + NADH(2-) ⇌ (3S)-3-hydroxyoctadecanoyl-CoA(4-) + NAD(1-) | cytosol | 1.1.1.35 | CEFGEMMK_04745 or CEFGEMMK_03111 | -
acetyl-CoA C-acyltransferase (tetradecanoyl-CoA) (r) | acetyl-CoA(4-) + myristoyl-CoA(4-) ⇌ 3-oxopalmitoyl-CoA(4-) + coenzyme A(4-) | cytosol | - | CEFGEMMK_03112 or CEFGEMMK_04744 | -
acetyl-CoA C-acyltransferase (butanoyl-CoA) (r) | acetyl-CoA(4-) + butyryl-CoA(4-) ⇌ 3-oxohexanoyl-CoA(4-) + coenzyme A(4-) | cytosol | 2.3.1.16, 2.3.1.9 | CEFGEMMK_03112 or CEFGEMMK_04744 | -
acetyl-CoA C-acyltransferase (hexanoyl-CoA) (r) | acetyl-CoA(4-) + hexanoyl-CoA(4-) ⇌ 3-oxooctanoyl-CoA(4-) + coenzyme A(4-) | cytosol | 2.3.1.9 | CEFGEMMK_03112 or CEFGEMMK_04744 | -
acetyl-CoA C-acyltransferase (octanoyl-CoA) (r) | acetyl-CoA(4-) + octanoyl-CoA(4-) ⇌ 3-oxodecanoyl-CoA(4-) + coenzyme A(4-) | cytosol | 2.3.1.16, 2.3.1.9 | CEFGEMMK_03112 or CEFGEMMK_04744 | -
acetyl-CoA C-acyltransferase (decanoyl-CoA) (r) | acetyl-CoA(4-) + decanoyl-CoA(4-) ⇌ 3-oxolauroyl-CoA(4-) + coenzyme A(4-) | cytosol | 2.3.1.9 | CEFGEMMK_04744 or CEFGEMMK_03112 | -
acetyl-CoA C-acyltransferase (dodecanoyl-CoA) (r) | acetyl-CoA(4-) + lauroyl-CoA(4-) ⇌ 3-oxotetradecanoyl-CoA(4-) + coenzyme A(4-) | cytosol | - | CEFGEMMK_03112 or CEFGEMMK_04744 | -
acetyl-CoA C-acetyltransferase | 2 acetyl-CoA(4-) ⇌ acetoacetyl-CoA(4-) + coenzyme A(4-) | cytosol | 2.3.1.9 | CEFGEMMK_03112 or CEFGEMMK_04744 | -
acetyl-CoA acyltransferase (hexadecanoyl-CoA), (r) | 3-oxooctadecanoyl-CoA(4-) + coenzyme A(4-) ⇌ acetyl-CoA(4-) + palmitoyl-CoA(4-) | cytosol | - | CEFGEMMK_03112 or CEFGEMMK_04744 | -
acetyl-CoA:oxalate CoA-transferase | acetyl-CoA(4-) + oxalate(2-) ⇌ acetate + oxalyl-CoA(5-) | cytosol | - | CEFGEMMK_03138 | -

Genes: CEFGEMMK_03111, CEFGEMMK_04745, CEFGEMMK_03087, CEFGEMMK_04028, CEFGEMMK_04029, CEFGEMMK_00182, CEFGEMMK_03112, CEFGEMMK_04744, CEFGEMMK_03138